Pentose phosphate pathway - Curtobacterium sp. MR_MD2014
KEGG pathway cum00030
Organism: Curtobacterium sp. MR_MD2014 (Prokaryotes > Bacteria > Actinomycetota > Curtobacterium)
Genes are placed on KEGG's reference pathway by orthology. The organism may not use every step.
Class: Metabolism > Carbohydrate metabolism

The pentose phosphate pathway is a process of glucose turnover that produces NADPH as reducing equivalents and pentoses as essential parts of nucleotides. There are two different phases in the pathway. One is irreversible oxidative phase in which glucose-6P is converted to ribulose-5P by oxidative decarboxylation, and NADPH is generated. The other is reversible non-oxidative phase in which phosphorylated sugars are interconverted to generate xylulose-5P, ribulose-5P, and ribose-5P. Phosphoribosyl pyrophosphate (PRPP) formed from ribose-5P is an activated compound used in the biosynthesis of histidine and purine/pyrimidine nucleotides. This pathway map also shows the Entner-Doudoroff pathway where 6-P-gluconate is dehydrated and then cleaved into pyruvate and glyceraldehyde-3P.

Pentose phosphate pathway (Pentose phosphate cycle) (module M00004, complete in this genome):
Step 1: beta-D-Glucose 6-phosphate => D-Glucono-1,5-lactone 6-phosphate. beta-D-Glucose 6-phosphate + NADP+ <=> D-Glucono-1,5-lactone 6-phosphate + NADPH + H+ (R02736, EC 1.1.1.363, 1.1.1.49). Catalysed by glucose-6-phosphate 1-dehydrogenase: NI26_06490, NI26_08495, NI26_12295. Alternatively: beta-D-Glucose 6-phosphate + NAD+ <=> D-Glucono-1,5-lactone 6-phosphate + NADH + H+ (R10907, EC 1.1.1.363). Catalysed by glucose-6-phosphate 1-dehydrogenase: NI26_06490, NI26_08495, NI26_12295.
Step 2: D-Glucono-1,5-lactone 6-phosphate => 6-Phospho-D-gluconate. D-Glucono-1,5-lactone 6-phosphate + H2O <=> 6-Phospho-D-gluconate (R02035, EC 3.1.1.31). Catalysed by 6-phosphogluconolactonase: NI26_08505; 6-phosphogluconolactonase: NI26_02705.
Step 3: 6-Phospho-D-gluconate => D-Ribulose 5-phosphate. 6-Phospho-D-gluconate + NADP+ <=> D-Ribulose 5-phosphate + CO2 + NADPH + H+ (R01528, EC 1.1.1.44). Catalysed by 6-phosphogluconate dehydrogenase: NI26_00015, NI26_03640. Alternatively: 6-Phospho-D-gluconate + NAD+ <=> D-Ribulose 5-phosphate + CO2 + NADH + H+ (R10221, EC 1.1.1.343). Catalysed by 6-phosphogluconate dehydrogenase: NI26_00015, NI26_03640.
Step 4: D-Ribulose 5-phosphate <=> D-Xylulose 5-phosphate (R01529, EC 5.1.3.1). Catalysed by ribulose-phosphate 3-epimerase: NI26_08725.
Step 5: From the product of step 3: D-Ribulose 5-phosphate <=> D-Ribose 5-phosphate. D-Ribose 5-phosphate <=> D-Ribulose 5-phosphate (R01056, EC 5.3.1.6). Catalysed by ribose 5-phosphate isomerase B: NI26_00155, NI26_04800, NI26_11820.
Step 6: D-Ribose 5-phosphate + D-Xylulose 5-phosphate <=> Sedoheptulose 7-phosphate + D-Glyceraldehyde 3-phosphate. Sedoheptulose 7-phosphate + D-Glyceraldehyde 3-phosphate <=> D-Ribose 5-phosphate + D-Xylulose 5-phosphate (R01641, EC 2.2.1.1). Catalysed by transketolase: NI26_08485.
Step 7: Sedoheptulose 7-phosphate + D-Glyceraldehyde 3-phosphate <=> D-Erythrose 4-phosphate + D-Fructose 6-phosphate (R08575, EC 2.2.1.2). Catalysed by transaldolase: NI26_08490.
Step 8: D-Erythrose 4-phosphate + D-Xylulose 5-phosphate <=> D-Fructose 6-phosphate + D-Glyceraldehyde 3-phosphate. D-Fructose 6-phosphate + D-Glyceraldehyde 3-phosphate <=> D-Erythrose 4-phosphate + D-Xylulose 5-phosphate (R01067, EC 2.2.1.1). Catalysed by transketolase: NI26_08485.
Step 9: D-Fructose 6-phosphate <=> alpha-D-Glucose 6-phosphate. alpha-D-Glucose 6-phosphate <=> D-Fructose 6-phosphate (R13199, EC 5.3.1.9). Catalysed by glucose-6-phosphate isomerase: NI26_12950.
Step 10: alpha-D-Glucose 6-phosphate <=> beta-D-Glucose 6-phosphate (R02739, EC 5.3.1.9). Catalysed by glucose-6-phosphate isomerase: NI26_12950.

Formaldehyde assimilation, ribulose monophosphate pathway (module M00345, complete in this genome):
Step 1: D-Ribulose 5-phosphate + Formaldehyde <=> D-arabino-Hex-3-ulose 6-phosphate (R05338, EC 4.1.2.43). Catalysed by 3-hexulose-6-phosphate synthase: NI26_12475.
Step 2: D-arabino-Hex-3-ulose 6-phosphate <=> D-Fructose 6-phosphate (R05339, EC 5.3.1.27). Catalysed by 6-phospho-3-hexuloisomerase: NI26_12480.
Step 3: D-Fructose 6-phosphate => D-Fructose 1,6-bisphosphate. ATP + D-Fructose 6-phosphate <=> ADP + D-Fructose 1,6-bisphosphate (R00756, EC 2.7.1.11). Catalysed by ATP-dependent phosphofructokinase / diphosphate-dependent phosphofructokinase: NI26_00535.
Step 4: D-Fructose 1,6-bisphosphate <=> D-Glyceraldehyde 3-phosphate. D-Fructose 1,6-bisphosphate <=> Glycerone phosphate + D-Glyceraldehyde 3-phosphate (R01068, EC 4.1.2.13). Catalysed by fructose-bisphosphate aldolase, class II: NI26_03935.

Further reactions:
  2-Dehydro-3-deoxy-6-phospho-D-gluconate <=> D-Glyceraldehyde 3-phosphate + Pyruvate (R05605, EC 4.1.2.14). Catalysed by 2-dehydro-3-deoxyphosphogluconate aldolase / (4S)-4-hydroxy-2-oxoglutarate aldolase: NI26_11485.
  D-Ribose 5-phosphate <=> 5-Phospho-alpha-D-ribose 1-diphosphate. ATP + D-Ribose 5-phosphate <=> AMP + 5-Phospho-alpha-D-ribose 1-diphosphate (R01049, EC 2.7.6.1). Catalysed by ribose-phosphate pyrophosphokinase: NI26_03615, NI26_14630.
  D-Fructose 6-phosphate <=> D-Fructose 1,6-bisphosphate. Diphosphate + D-Fructose 6-phosphate <=> Orthophosphate + D-Fructose 1,6-bisphosphate (R00764, EC 2.7.1.90). Catalysed by ATP-dependent phosphofructokinase / diphosphate-dependent phosphofructokinase: NI26_00535.
  D-Fructose 1,6-bisphosphate => D-Fructose 6-phosphate. D-Fructose 1,6-bisphosphate + H2O <=> D-Fructose 6-phosphate + Orthophosphate (R00762, EC 3.1.3.11). Catalysed by fructose-1,6-bisphosphatase II: glpX (NI26_03940).
  alpha-D-Glucose 6-phosphate <=> beta-D-Fructose 6-phosphate (R02740, EC 5.3.1.9). Catalysed by glucose-6-phosphate isomerase: NI26_12950.
  D-Gluconic acid => 6-Phospho-D-gluconate. ATP + D-Gluconic acid <=> ADP + 6-Phospho-D-gluconate (R01737, EC 2.7.1.12). Catalysed by gluconokinase: NI26_03645, NI26_09300.
  D-Glucono-1,5-lactone => D-Gluconic acid. D-Glucono-1,5-lactone + H2O <=> D-Gluconic acid (R01519, EC 3.1.1.17). Catalysed by gluconolactonase: NI26_01290.
  D-Ribose <=> D-Ribose 5-phosphate. ATP + D-Ribose <=> ADP + D-Ribose 5-phosphate (R01051, EC 2.7.1.15). Catalysed by ribokinase: NI26_01540.
  alpha-D-Ribose 1-phosphate <=> D-Ribose 5-phosphate (R01057, EC 5.4.2.2). Catalysed by phosphoglucomutase: NI26_03105.
  2-Deoxy-D-ribose 5-phosphate <=> D-Glyceraldehyde 3-phosphate. 2-Deoxy-D-ribose 5-phosphate <=> D-Glyceraldehyde 3-phosphate + Acetaldehyde (R01066, EC 4.1.2.4). Catalysed by deoxyribose-phosphate aldolase: NI26_08090.
  Deoxyribose <=> 2-Deoxy-D-ribose 5-phosphate. 2-Deoxy-D-ribose 5-phosphate + ADP <=> Deoxyribose + ATP (R02750, EC 2.7.1.15). Catalysed by ribokinase: NI26_01540.

Modules complete in this genome:
  Formaldehyde assimilation, ribulose monophosphate pathway (M00345)
  Pentose phosphate pathway (Pentose phosphate cycle) (M00004)
  PRPP biosynthesis, ribose-5P => PRPP (M00005)
  Pentose phosphate pathway, oxidative phase, glucose-6P => ribulose-5P (M00006)
  Pentose phosphate pathway, non-oxidative phase, fructose-6P => ribose-5P (M00007)
